AGORA2 Bifidobacterium pseudocatenulatum DSM 20438: Purine synthesis
Organism: Bifidobacterium pseudocatenulatum DSM 20438
12 reactions and 10 genes.

reaction | equation | compartment | EC | gene rule | PMID
adenylsuccinate lyase | N6-(1,2-Dicarboxyethyl)-AMP <=> AMP + Fumarate | cytosol | 4.3.2.2 | 547043.6.peg.11 | -
adenylosuccinate lyase | (S)-2-[5-Amino-1-(5-phospho-D-ribosyl)imidazole-4-carboxamido]succinate <=> 5-Amino-1-(5-Phospho-D-ribosyl)imidazole-4-carboxamide + Fumarate | cytosol | 4.3.2.2 | 547043.6.peg.11 | -
Phosphoribosylaminoimidazolecarboxamide Formyltransferase | 10-Formyltetrahydrofolate + 5-Amino-1-(5-Phospho-D-ribosyl)imidazole-4-carboxamide <=> 5-Formamido-1-(5-phospho-D-ribosyl)imidazole-4-carboxamide + 5,6,7,8-Tetrahydrofolate | cytosol | 2.1.2.3 | 547043.6.peg.1257 | -
IMP Cyclohydrolase | Water + IMP <=> 5-Formamido-1-(5-phospho-D-ribosyl)imidazole-4-carboxamide | cytosol | 2.1.2.3, 3.5.4.10 | 547043.6.peg.1257 | -
Glutamine Phosphoribosyldiphosphate Amidotransferase | L-glutamine + Water + 5-Phospho-alpha-D-ribose 1-diphosphate => L-glutamate + Diphosphate + 5-Phospho-beta-D-ribosylamine | cytosol | 2.4.2.14 | 547043.6.peg.49 | -
phosphoribosylglycinamide synthetase | ATP + Glycine + 5-Phospho-beta-D-ribosylamine => ADP + N1-(5-Phospho-D-ribosyl)glycinamide + proton + hydrogenphosphate | cytosol | 6.3.4.13 | 547043.6.peg.51 | -
phosphoribosylglycinamide formyltransferase, irreversible | 10-Formyltetrahydrofolate + N1-(5-Phospho-D-ribosyl)glycinamide => N2-Formyl-N1-(5-phospho-D-ribosyl)glycinamide + proton + 5,6,7,8-Tetrahydrofolate | cytosol | 2.1.2.2 | 547043.6.peg.44 | -
Phosphoribosylformylglycinamidine Synthase | ATP + N2-Formyl-N1-(5-phospho-D-ribosyl)glycinamide + L-glutamine + Water => ADP + 2-(Formamido)-N1-(5-phospho-D-ribosyl)acetamidine + L-glutamate + proton + hydrogenphosphate | cytosol | 6.3.5.3 | 547043.6.peg.46 | -
phosphoribosylaminoimidazole synthase | ATP + 2-(Formamido)-N1-(5-phospho-D-ribosyl)acetamidine => ADP + 5-amino-1-(5-phospho-D-ribosyl)imidazole + 2 proton + hydrogenphosphate | cytosol | 6.3.3.1 | 547043.6.peg.50 | -
Phosphoribosylaminoimidazole carboxylase | 5-amino-1-(5-phospho-D-ribosyl)imidazole + ATP + Bicarbonate => 5-amino-1-(5-phospho-D-ribosyl)imidazole-4-carboxylate + ADP + proton + hydrogenphosphate | cytosol | 4.1.1.21 | 547043.6.peg.61 or 547043.6.peg.62 | -
phosphoribosylaminoimidazolesuccinocarboxamide synthase | 5-amino-1-(5-phospho-D-ribosyl)imidazole-4-carboxylate + L-aspartate + ATP => (S)-2-[5-Amino-1-(5-phospho-D-ribosyl)imidazole-4-carboxamido]succinate + ADP + proton + hydrogenphosphate | cytosol | 6.3.2.6 | 547043.6.peg.45 | -
GAR transformylase-T | ATP + Formate + N1-(5-Phospho-D-ribosyl)glycinamide => ADP + N2-Formyl-N1-(5-phospho-D-ribosyl)glycinamide + proton + hydrogenphosphate | cytosol | 2.1.2.- | 547043.6.peg.44 | -

Genes: 547043.6.peg.11, 547043.6.peg.1257, 547043.6.peg.61, 547043.6.peg.62, 547043.6.peg.44, 547043.6.peg.49, 547043.6.peg.51, 547043.6.peg.50, 547043.6.peg.45, 547043.6.peg.46